2702.512 (emmamglass/bacterialvaginosis_interactions): Fructose and mannose metabolism
Organism: Gardnerella vaginalis
5 reactions and 5 genes.
The model file names no subsystems; reactions are grouped by the subsystem or pathway that their identifiers have in BiGG, VMH, KEGG or MetaCyc, so a group may be only a fragment of its pathway.
Identifiers like fsl:EJO69_03760 are KEGG genes, often of other species, which seem to stand in for this genome's matching genes.

1. D-Mannose 6-phosphate 1,6-phosphomutase (rxn32754_c), EC 5.4.2.8
   D-Mannose1-phosphate ⇌ D-mannose-6-phosphate  (cytosol)
   Genes: fsl:EJO69_03760

2. Protein-N(pai)-phosphohistidine:sugar N(pai)-phosphotransferase (rxn06224_c), EC 2.7.1.69
   D-Mannitol + Protein N-pros-phosphohistidine ⇌ 1-O-phosphonato-D-mannitol + Protein histidine  (cytosol)
   Genes: dat:HRM2_08670

3. ATP:D-fructose 6-phosphotransferase (rxn32658_c), EC 2.7.1.1, 2.7.1.4
   ATP + D-Fructose ⇌ ADP + H+ + 6-O-phosphonato-beta-D-fructofuranose  (cytosol)
   Genes: gva:HMPREF0424_0462

4. Mannose-1-Phosphate Guanylyltransferase (rxn33633_c), EC 2.7.7.13
   GTP + D-Mannose1-phosphate → PPi + GDP-mannose  (cytosol)
   Genes: ful:C4N20_04100

5. D-Fructose 1-phosphate D-glyceraldehyde-3-phosphate-lyase (rxn38459_c), EC 4.1.2.13
   D-fructose-1-phosphate ⇌ D-Glyceraldehyde + Glycerone-phosphate  (cytosol)
   Genes: gva:HMPREF0424_0114

Genes: fsl:EJO69_03760, dat:HRM2_08670, gva:HMPREF0424_0462, ful:C4N20_04100, gva:HMPREF0424_0114